RNA degradation - Pseudomonas sp. MT-1
KEGG pathway psmt03018
Organism: Pseudomonas sp. MT-1 (Prokaryotes > Bacteria > other Gammaproteobacteria > Pseudomonas)
The steps and any description are KEGG's general ones. This genome's genes are matched to them by orthology.
Class: Genetic Information Processing > Folding, sorting and degradation

The correct processing, quality control and turnover of cellular RNA molecules are critical to many aspects in the expression of genetic information. In eukaryotes, two major pathways of mRNA decay exist and both pathways are initiated by poly(A) shortening of the mRNA. In the 5' to 3' pathway, this is followed by decapping which then permits the 5' to 3' exonucleolytic degradation of transcripts. In the 3' to 5' pathway, the exosome, a large multisubunit complex, plays a key role. The exosome exists in archaeal cells, too. In bacteria, endoribonuclease E, a key enzyme involved in RNA decay and processing, organizes a protein complex called degradosome. RNase E or R interacts with the phosphate-dependent exoribonuclease polynucleotide phosphorylase, DEAD-box helicases, and additional factors in the RNA-degrading complex.

Genes
* MT1_4424: dinucleoside polyphosphate hydrolase [K08311; EC 3.6.1.-]
* MT1_3243: Rne/Rng family ribonuclease [K08300; EC 3.1.26.12]
* MT1_3574: ATP-dependent RNA helicase RhlB [K03732; EC 5.6.2.7]
* MT1_3323: enolase [K01689; EC 4.2.1.11]
* MT1_3686: polynucleotide phosphorylase/polyadenylase [K00962; EC 2.7.7.8]
* MT1_0780: DEAD/DEAH box helicase [K11927; EC 5.6.2.7]
* MT1_1037: ATP-dependent RNA helicase [K11927; EC 5.6.2.7]
* MT1_1111: ribonuclease R [K12573; EC 3.1.13.1]
* MT1_2990: DEAD/DEAH box helicase [K05592; EC 5.6.2.7]
* MT1_0550: ATP-dependent DNA helicase RecQ [K03654; EC 5.6.2.4]
* MT1_2799: ATP-dependent DNA helicase RecQ [K03654; EC 5.6.2.4]
* MT1_4242: transcription termination factor Rho [K03628]
* MT1_3706: molecular chaperone DnaK [K04043]
* MT1_1417: chaperonin GroEL [K04077; EC 5.6.1.7]
* MT1_1105: RNA-binding protein Hfq [K03666]
* MT1_4245: polyphosphate kinase [K00937; EC 2.7.4.1]
* MT1_3673: poly(A) polymerase [K00970; EC 2.7.7.19]
